One subsystem of 946 (emmaatlls/git_repository_emma), a genome-scale metabolic model of an organism or community that the file does not name: 4 reactions and 3 genes.
The model file names no subsystems; reactions are grouped by the subsystem or pathway that their identifiers have in BiGG, VMH, KEGG or MetaCyc, so a group may be only a fragment of its pathway.

1. Selenate adenylyltransferase, EC 2.7.7.4
   ATP + H+ + Selenate → Adenylylselenate + Diphosphate  (cytosol)
   Genes: DJGOON_04191 or DJGOON_06136

2. Adenylyl-selenate kinase, EC 2.7.1.25
   Adenylylselenate + ATP → 3'-Phosphoadenylylselenate + ADP + H+  (cytosol)
   Genes: DJGOON_04191 or DJGOON_06136

3. O3-Acetyl-L-serine acetate-lyase (adding hydrogen sulfide), cytosol, EC 2.5.1.47
   O-Acetyl-L-serine + Selenide → Acetate + Selenocysteine  (cytosol)

4. Selenocysteine lyase (nadph)
   Nicotinamide adenine dinucleotide phosphate - reduced + Selenocysteine → L-Alanine + Nicotinamide adenine dinucleotide phosphate + Selenide  (cytosol)
   Genes: DJGOON_03674

Genes: DJGOON_04191, DJGOON_06136, DJGOON_03674

Subsystem: Selenoamino acid metabolism